# Biosynthesis of secondary metabolites - Salinimonas iocasae (part 2 of 3)
KEGG pathway salk01110
Organism: Salinimonas iocasae (Prokaryotes > Bacteria > other Gammaproteobacteria > Salinimonas)
Genes are placed on KEGG's reference pathway by orthology. The organism may not use every step.

C5 isoprenoid biosynthesis, non-mevalonate pathway (module M00096, partly present)
7. 1-Hydroxy-2-methyl-2-butenyl 4-diphosphate <=> Isopentenyl diphosphate. 1-Hydroxy-2-methyl-2-butenyl 4-diphosphate + 2 Reduced ferredoxin + 2 H+ <=> Isopentenyl diphosphate + 2 Oxidized ferredoxin + H2O (R05884, EC 1.17.7.4). Catalysed by 4-hydroxy-3-methylbut-2-en-1-yl diphosphate reductase: ispH (FBQ74_05700).
8. Isopentenyl diphosphate <=> Dimethylallyl diphosphate. Reaction R01123. No gene is listed for this step.

Photorespiration (module M00532, partly present)
1. D-Ribulose 1,5-bisphosphate <=> 2-Phosphoglycolate + 3-Phospho-D-glycerate. Reaction R03140. No gene is listed for this step.
2. 2-Phosphoglycolate <=> Glycolate. 2-Phosphoglycolate + H2O <=> Glycolate + Orthophosphate (R01334, EC 3.1.3.18). Catalysed by phosphoglycolate phosphatase: FBQ74_09790.
3. Glycolate + Oxygen <=> Glyoxylate + Hydrogen peroxide. Reaction R00475. No gene is listed for this step.
4. Hydrogen peroxide <=> Oxygen. 2 Hydrogen peroxide <=> Oxygen + 2 H2O (R00009, EC 1.11.1.6). Catalysed by catalase: FBQ74_15740, FBQ74_18185.
5. From the product of step 3: Glyoxylate + L-Glutamate <=> 2-Oxoglutarate + Glycine. Glycine + 2-Oxoglutarate <=> Glyoxylate + L-Glutamate (R00372, EC 2.6.1.44). Catalysed by alanine-glyoxylate transaminase / serine-glyoxylate transaminase / serine-pyruvate transaminase: FBQ74_08335.
  Alternative to step 5: Glyoxylate => Glycine. L-Alanine + Glyoxylate <=> Pyruvate + Glycine (R00369, EC 2.6.1.44). Catalysed by alanine-glyoxylate transaminase / serine-glyoxylate transaminase / serine-pyruvate transaminase: FBQ74_08335.
6. Glycine <=> L-Serine. 5,10-Methylenetetrahydrofolate + Glycine + H2O <=> Tetrahydrofolate + L-Serine (R00945, EC 2.1.2.1). Catalysed by glycine hydroxymethyltransferase: FBQ74_05855.
7. L-Serine + Glyoxylate <=> Hydroxypyruvate + Glycine (R00588, EC 2.6.1.45). Catalysed by alanine-glyoxylate transaminase / serine-glyoxylate transaminase / serine-pyruvate transaminase: FBQ74_08335.
8. Hydroxypyruvate <=> D-Glycerate. D-Glycerate + NAD+ <=> Hydroxypyruvate + NADH + H+ (R01388, EC 1.1.1.29). Catalysed by glycerate dehydrogenase: FBQ74_16950.
9. D-Glycerate <=> 3-Phospho-D-glycerate. ATP + D-Glycerate <=> ADP + 3-Phospho-D-glycerate (R01514, EC 2.7.1.31). Catalysed by D-glycerate 3-kinase: FBQ74_09165.
10. From the product of step 7: Glycine <=> Ammonia. Glycine + Tetrahydrofolate + NAD+ <=> 5,10-Methylenetetrahydrofolate + Ammonia + CO2 + NADH + H+ (R01221, EC 1.4.1.27). Catalysed by glycine cleavage system P protein (glycine dehydrogenase): gcvP (FBQ74_04660); dihydrolipoyl dehydrogenase: lpdA (FBQ74_04535); glycine cleavage system T protein (aminomethyltransferase): gcvT (FBQ74_04650); glycine cleavage system H protein: gcvH (FBQ74_04655).

Lysine biosynthesis, DAP aminotransferase pathway, aspartate => lysine (module M00527, partly present)
1. L-Aspartate <=> 4-Phospho-L-aspartate. Reaction R00480 (lysC, thrA), as in step 1 of module M00018.
2. 4-Phospho-L-aspartate <=> L-Aspartate 4-semialdehyde. Reaction R02291 (FBQ74_06520, asd), as in step 2 of module M00018.
3. L-Aspartate 4-semialdehyde <=> (2S,4S)-4-Hydroxy-2,3,4,5-tetrahydrodipicolinate. L-Aspartate 4-semialdehyde + Pyruvate <=> (2S,4S)-4-Hydroxy-2,3,4,5-tetrahydrodipicolinate + H2O (R10147, EC 4.3.3.7). Catalysed by 4-hydroxy-tetrahydrodipicolinate synthase: FBQ74_07790.
4. (2S,4S)-4-Hydroxy-2,3,4,5-tetrahydrodipicolinate <=> 2,3,4,5-Tetrahydrodipicolinate. 2,3,4,5-Tetrahydrodipicolinate + NAD+ + H2O <=> (2S,4S)-4-Hydroxy-2,3,4,5-tetrahydrodipicolinate + NADH + H+ (R04198, EC 1.17.1.8). Catalysed by 4-hydroxy-tetrahydrodipicolinate reductase: dapB (FBQ74_10900). Alternatively: 2,3,4,5-Tetrahydrodipicolinate + NADP+ + H2O <=> (2S,4S)-4-Hydroxy-2,3,4,5-tetrahydrodipicolinate + NADPH + H+ (R04199, EC 1.17.1.8). Catalysed by 4-hydroxy-tetrahydrodipicolinate reductase: dapB.
5. 2,3,4,5-Tetrahydrodipicolinate <=> LL-2,6-Diaminoheptanedioate. Reaction R07613. No gene is listed for this step.
6. LL-2,6-Diaminoheptanedioate <=> meso-2,6-Diaminoheptanedioate (R02735, EC 5.1.1.7). Catalysed by diaminopimelate epimerase: dapF (FBQ74_00860).
7. meso-2,6-Diaminoheptanedioate <=> L-Lysine. meso-2,6-Diaminoheptanedioate <=> L-Lysine + CO2 (R00451, EC 4.1.1.20). Catalysed by diaminopimelate decarboxylase: lysA (FBQ74_00865).

Pantothenate biosynthesis, valine/L-aspartate => pantothenate (module M00119, partly present)
1. L-Valine <=> 3-Methyl-2-oxobutanoic acid. Reaction R01214 (FBQ74_16885), as in step 5 of module M00019.
2. 3-Methyl-2-oxobutanoic acid <=> 2-Dehydropantoate. 5,10-Methylenetetrahydrofolate + 3-Methyl-2-oxobutanoic acid + H2O <=> Tetrahydrofolate + 2-Dehydropantoate (R01226, EC 2.1.2.11). Catalysed by 3-methyl-2-oxobutanoate hydroxymethyltransferase: panB (FBQ74_02000).
3. 2-Dehydropantoate <=> (R)-Pantoate. (R)-Pantoate + NADP+ <=> 2-Dehydropantoate + NADPH + H+ (R02472, EC 1.1.1.169). Catalysed by 2-dehydropantoate 2-reductase: FBQ74_10110, FBQ74_12120.
4. New starting compound: L-Aspartate <=> beta-Alanine. L-Aspartate <=> beta-Alanine + CO2 (R00489, EC 4.1.1.15). Catalysed by glutamate decarboxylase: panP (FBQ74_01990).
5. (R)-Pantoate + beta-Alanine <=> Pantothenate. ATP + (R)-Pantoate + beta-Alanine <=> AMP + Diphosphate + Pantothenate (R02473, EC 6.3.2.1). Catalysed by pantoate--beta-alanine ligase: FBQ74_01995.

Ornithine-ammonia cycle (module M00978, partly present)
1. Ammonia <=> L-Glutamine. ATP + L-Glutamate + Ammonia <=> ADP + Orthophosphate + L-Glutamine (R00253, EC 6.3.1.2). Catalysed by glutamine synthetase: FBQ74_03930.
2. L-Glutamine <=> Carbamoyl phosphate. 2 ATP + L-Glutamine + HCO3- + H2O <=> 2 ADP + Orthophosphate + L-Glutamate + Carbamoyl phosphate (R00575, EC 6.3.5.5). Catalysed by carbamoyl-phosphate synthase large subunit: carB (FBQ74_10890); carbamoyl-phosphate synthase small subunit: carA (FBQ74_10895).
3. Carbamoyl phosphate <=> L-Citrulline. Carbamoyl phosphate + L-Ornithine <=> Orthophosphate + L-Citrulline (R01398, EC 2.1.3.3). Catalysed by ornithine carbamoyltransferase: FBQ74_15515.
4. L-Citrulline <=> N-(L-Arginino)succinate. ATP + L-Citrulline + L-Aspartate <=> AMP + Diphosphate + N-(L-Arginino)succinate (R01954, EC 6.3.4.5). Catalysed by argininosuccinate synthase: FBQ74_15520.
5. N-(L-Arginino)succinate <=> L-Arginine. N-(L-Arginino)succinate <=> Fumarate + L-Arginine (R01086, EC 4.3.2.1). Catalysed by argininosuccinate lyase: argH (FBQ74_15525).
6. L-Arginine <=> CO2 + Ammonia. Reaction R13308. No gene is listed for this step.

Trehalose biosynthesis, D-glucose-1P => trehalose (module M00565, partly present)
1. D-Glucose 1-phosphate <=> ADP-glucose. ATP + D-Glucose 1-phosphate <=> Diphosphate + ADP-glucose (R00948, EC 2.7.7.27). Catalysed by glucose-1-phosphate adenylyltransferase: glgC (FBQ74_10090).
2. ADP-glucose <=> Amylose. ADP-glucose + Amylose <=> ADP + Amylose (R02421, EC 2.4.1.21). Catalysed by starch synthase: glgA (FBQ74_01195).
3. Amylose <=> Starch (R02110, EC 2.4.1.18). Catalysed by 1,4-alpha-glucan branching enzyme: glgB (FBQ74_07550), FBQ74_16145.
4. Starch <=> Maltodextrin. Starch + n H2O <=> (n+1) Maltodextrin (R11261, EC 3.2.1.68). Catalysed by isoamylase: glgX (FBQ74_07555).
5. Maltodextrin <=> 1-alpha-D-[(1->4)-alpha-D-Glucosyl](n-1)-alpha-D-glucopyranoside. Reaction R01824. No gene is listed for this step.
6. 1-alpha-D-[(1->4)-alpha-D-Glucosyl](n-1)-alpha-D-glucopyranoside <=> alpha,alpha-Trehalose. Reaction R11256. No gene is listed for this step.

Phenylalanine biosynthesis, chorismate => phenylpyruvate => phenylalanine (module M00024, partly present)
1. Chorismate <=> Prephenate (R01715, EC 5.4.99.5). Catalysed by chorismate mutase / prephenate dehydratase: pheA (FBQ74_11635); chorismate mutase / prephenate dehydrogenase: tyrA (FBQ74_11665).
2. Prephenate <=> Phenylpyruvate. Prephenate <=> Phenylpyruvate + H2O + CO2 (R01373, EC 4.2.1.51). Catalysed by chorismate mutase / prephenate dehydratase: pheA.
3. Phenylpyruvate <=> L-Phenylalanine. L-Phenylalanine + 2-Oxoglutarate <=> Phenylpyruvate + L-Glutamate (R00694, EC 2.6.1.1, 2.6.1.9). Catalysed by aspartate aminotransferase: FBQ74_09270; histidinol-phosphate aminotransferase: hisC.

C10-C20 isoprenoid biosynthesis, bacteria (module M00364, partly present)
1. Dimethylallyl diphosphate + Isopentenyl diphosphate <=> Geranyl diphosphate. Dimethylallyl diphosphate + Isopentenyl diphosphate <=> Diphosphate + Geranyl diphosphate (R01658, EC 2.5.1.1). Catalysed by farnesyl diphosphate synthase: FBQ74_05905.
2. Geranyl diphosphate + Isopentenyl diphosphate <=> trans,trans-Farnesyl diphosphate. Geranyl diphosphate + Isopentenyl diphosphate <=> Diphosphate + trans,trans-Farnesyl diphosphate (R02003, EC 2.5.1.10). Catalysed by farnesyl diphosphate synthase: FBQ74_05905.
3. trans,trans-Farnesyl diphosphate + Isopentenyl diphosphate <=> Geranylgeranyl diphosphate. Reaction R02061. No gene is listed for this step.

Further reactions
  3-Oxo-OPC8-CoA <=> OPC6-CoA. OPC6-CoA + Acetyl-CoA <=> CoA + 3-Oxo-OPC8-CoA (R07891, EC 2.3.1.16). Catalysed by acetyl-CoA acyltransferase: fadI (FBQ74_11775), fadA (FBQ74_14850).
  3-Oxo-OPC6-CoA <=> OPC4-CoA. OPC4-CoA + Acetyl-CoA <=> CoA + 3-Oxo-OPC6-CoA (R07895, EC 2.3.1.16). Catalysed by acetyl-CoA acyltransferase: fadI, fadA.
  3-Oxo-OPC4-CoA <=> (+)-7-Isojasmonic acid CoA. (+)-7-Isojasmonic acid CoA + Acetyl-CoA <=> CoA + 3-Oxo-OPC4-CoA (R07899, EC 2.3.1.16). Catalysed by acetyl-CoA acyltransferase: fadI, fadA.
  Acetyl-CoA <=> Acetoacetyl-CoA. 2 Acetyl-CoA <=> CoA + Acetoacetyl-CoA (R00238, EC 2.3.1.16, 2.3.1.9). Catalysed by acetyl-CoA C-acetyltransferase: FBQ74_10040; acetyl-CoA acyltransferase: fadI, fadA.
  trans-Anhydromevalonate 5-phosphate <=> Isopentenyl phosphate. trans-Anhydromevalonate 5-phosphate <=> Isopentenyl phosphate + CO2 (R12895, EC 4.1.1.126). Catalysed by flavin prenyltransferase: FBQ74_00890.
  Demethylmenaquinol <=> Menaquinol. Demethylmenaquinol + S-Adenosyl-L-methionine <=> Menaquinol + S-Adenosyl-L-homocysteine (R09736, EC 2.1.1.163). Catalysed by demethylmenaquinone methyltransferase / 2-methoxy-6-polyprenyl-1,4-benzoquinol methylase: ubiE.
  D-Mannose 6-phosphate <=> D-Mannose 1-phosphate (R01818, EC 5.4.2.8). Catalysed by phosphomannomutase: FBQ74_08820.
  D-Mannose 1-phosphate <=> GDP-mannose. GTP + D-Mannose 1-phosphate <=> Diphosphate + GDP-mannose (R00885, EC 2.7.7.13). Catalysed by mannose-1-phosphate guanylyltransferase: FBQ74_08825.
  Anthraniloyl-CoA <=> 2-Methylquinolin-4-ol. Anthraniloyl-CoA + 2 Malonyl-CoA <=> 2-Methylquinolin-4-ol + 3 CO2 + 3 CoA (R12049, EC 2.3.1.-). Catalysed by acyl carrier protein: acpP (FBQ74_09750).
  Indoleglycerol phosphate <=> Indole. Indoleglycerol phosphate <=> Indole + D-Glyceraldehyde 3-phosphate (R02340, EC 4.2.1.20). Catalysed by tryptophan synthase alpha chain: trpA; tryptophan synthase beta chain: trpB.
  L-Methionine <=> S-Adenosyl-L-methionine. Orthophosphate + Diphosphate + S-Adenosyl-L-methionine <=> ATP + L-Methionine + H2O (R00177, EC 2.5.1.6). Catalysed by S-adenosylmethionine synthetase: metK (FBQ74_13790).
  L-Tryptophan <=> 7-Chloro-L-tryptophan. L-Tryptophan + FADH2 + Cl- + Oxygen + H+ <=> 7-Chloro-L-tryptophan + FAD + 2 H2O (R09570, EC 1.14.19.9). Catalysed by tryptophan 7-halogenase: FBQ74_00400, FBQ74_01065, FBQ74_01080, FBQ74_03905.
  L-Arogenate <=> L-Phenylalanine. L-Arogenate <=> L-Phenylalanine + H2O + CO2 (R00691, EC 4.2.1.51). Catalysed by chorismate mutase / prephenate dehydratase: pheA.
  L-Glutamate + L-Cysteine => gamma-L-Glutamyl-L-cysteine. ATP + L-Glutamate + L-Cysteine <=> ADP + Orthophosphate + gamma-L-Glutamyl-L-cysteine (R00894, EC 6.3.2.2). Catalysed by glutamate---cysteine ligase: FBQ74_12100.
  trans,trans-Farnesyl diphosphate <=> di-trans,poly-cis-Undecaprenyl diphosphate. trans,trans-Farnesyl diphosphate + 8 Isopentenyl diphosphate <=> di-trans,poly-cis-Undecaprenyl diphosphate + 8 Diphosphate (R06447, EC 2.5.1.31). Catalysed by undecaprenyl diphosphate synthase: uppS (FBQ74_12925).
  trans,trans-Farnesyl diphosphate <=> all-trans-Octaprenyl diphosphate. trans,trans-Farnesyl diphosphate + 5 Isopentenyl diphosphate <=> all-trans-Octaprenyl diphosphate + 5 Diphosphate (R09248, EC 2.5.1.90). Catalysed by octaprenyl-diphosphate synthase: ispB (FBQ74_14815).
  Acyl-carrier protein + Malonyl-CoA <=> Malonyl-[acyl-carrier protein]. Malonyl-CoA + Acyl-carrier protein <=> CoA + Malonyl-[acyl-carrier protein] (R01626, EC 2.3.1.39). Catalysed by [acyl-carrier-protein] S-malonyltransferase: fabD (FBQ74_09760).
  Acetyl-CoA <=> Malonyl-CoA. ATP + Acetyl-CoA + HCO3- <=> ADP + Orthophosphate + Malonyl-CoA (R00742, EC 6.4.1.2). Catalysed by acetyl-CoA carboxylase, biotin carboxylase subunit: accC (FBQ74_16395); acetyl-CoA carboxylase carboxyl transferase subunit beta: FBQ74_06540; acetyl-CoA carboxylase biotin carboxyl carrier protein: FBQ74_16390.
  Acetaldehyde <=> Acetate. Acetaldehyde + NAD+ + H2O <=> Acetate + NADH + H+ (R00710, EC 1.2.1.3). Catalysed by aldehyde dehydrogenase (NAD+): FBQ74_15155.
  Acetate <=> Acetyl-CoA. ATP + Acetate + CoA <=> AMP + Diphosphate + Acetyl-CoA (R00235, EC 6.2.1.1). Catalysed by acetyl-CoA synthetase: acs (FBQ74_02595).
  Propanoyl-CoA + Acetyl-CoA <=> 2-Methylacetoacetyl-CoA. Propanoyl-CoA + Acetyl-CoA <=> CoA + 2-Methylacetoacetyl-CoA (R00927, EC 2.3.1.16). Catalysed by acetyl-CoA acyltransferase: fadI, fadA.
  cis-beta-D-Glucosyl-2-hydroxycinnamate <=> cis-2-Hydroxycinnamate. cis-beta-D-Glucosyl-2-hydroxycinnamate + H2O <=> cis-2-Hydroxycinnamate + D-Glucose (R04998, EC 3.2.1.21). Catalysed by beta-glucosidase: FBQ74_00670, FBQ74_01105; beta-glucosidase: FBQ74_01060.
  Malonyl-CoA <=> Dodecanoyl-[acyl-carrier protein]. Malonyl-CoA + Acetyl-CoA <=> Dodecanoyl-[acyl-carrier protein] (R11671). Catalysed by 3-oxoacyl-[acyl-carrier protein] reductase: fabG (FBQ74_09755); [acyl-carrier-protein] S-malonyltransferase: fabD.
  L-Aspartate <=> Oxaloacetate. L-Aspartate + 2-Oxoglutarate <=> Oxaloacetate + L-Glutamate (R00355, EC 2.6.1.1). Catalysed by aspartate aminotransferase: FBQ74_09270.
  Oxaloacetate <=> Phosphoenolpyruvate. ATP + Oxaloacetate <=> ADP + Phosphoenolpyruvate + CO2 (R00341, EC 4.1.1.49). Catalysed by phosphoenolpyruvate carboxykinase (ATP): FBQ74_01405.
  Pyruvate <=> Phosphoenolpyruvate. ATP + Pyruvate + H2O <=> AMP + Phosphoenolpyruvate + Orthophosphate (R00199, EC 2.7.9.2). Catalysed by pyruvate, water dikinase: ppsA (FBQ74_07380).
  Pyruvate <=> Phosphoenolpyruvate. ATP + Pyruvate <=> ADP + Phosphoenolpyruvate (R00200, EC 2.7.1.40). Catalysed by pyruvate kinase: pyk (FBQ74_07495).
  Pyruvate <=> Acetyl-CoA. Pyruvate + CoA + NAD+ <=> Acetyl-CoA + CO2 + NADH + H+ (R00209, EC 1.2.1.104). Catalysed by pyruvate dehydrogenase E1 component: aceE (FBQ74_04525); dihydrolipoyl dehydrogenase: lpdA; pyruvate dehydrogenase E2 component (dihydrolipoyllysine-residue acetyltransferase): aceF (FBQ74_04530).
  4-Coumarate <=> 4-Hydroxystyrene. 4-Coumarate <=> 4-Hydroxystyrene + CO2 (R02952, EC 4.1.1.102). Catalysed by flavin prenyltransferase: FBQ74_00890.
  Sinapyl alcohol <=> Syringyl lignin (R03919, EC 1.11.1.21). Catalysed by catalase-peroxidase: katG (FBQ74_13580).
  L-Tyrosine <=> 3-(4-Hydroxyphenyl)pyruvate. L-Tyrosine + 2-Oxoglutarate <=> 3-(4-Hydroxyphenyl)pyruvate + L-Glutamate (R00734, EC 2.6.1.1, 2.6.1.9). Catalysed by aspartate aminotransferase: FBQ74_09270; histidinol-phosphate aminotransferase: hisC.
  Coniferyl alcohol <=> Guaiacyl lignin (R02596, EC 1.11.1.21). Catalysed by catalase-peroxidase: katG.
  4-Coumaryl alcohol <=> p-Hydroxyphenyl lignin (R04007, EC 1.11.1.21). Catalysed by catalase-peroxidase: katG.
  Dimethylallyl diphosphate <=> tRNA containing 6-isopentenyladenosine. Dimethylallyl diphosphate + tRNA adenine <=> Diphosphate + tRNA containing 6-isopentenyladenosine (R01122, EC 2.5.1.75). Catalysed by tRNA dimethylallyltransferase: miaA (FBQ74_01660).
  Dimethylallyl diphosphate <=> 1-Hydroxy-2-methyl-2-butenyl 4-diphosphate. Dimethylallyl diphosphate + 2 Oxidized ferredoxin + H2O <=> 1-Hydroxy-2-methyl-2-butenyl 4-diphosphate + 2 Reduced ferredoxin + 2 H+ (R08210, EC 1.17.7.4). Catalysed by 4-hydroxy-3-methylbut-2-en-1-yl diphosphate reductase: ispH.
  Menaquinone <=> Menaquinol. Menaquinone + H+ + NADH <=> Menaquinol + NAD+ (R02964, EC 1.6.5.2). Catalysed by NAD(P)H dehydrogenase (quinone): wrbA (FBQ74_07740), FBQ74_16110.
  Phylloquinol <=> Phylloquinone. Phylloquinone + NADH + H+ <=> Phylloquinol + NAD+ (R03816, EC 1.6.5.2). Catalysed by NAD(P)H dehydrogenase (quinone): wrbA, FBQ74_16110.
  L-Valine <=> 3-Methyl-2-oxobutanoic acid. L-Valine + Pyruvate <=> 3-Methyl-2-oxobutanoic acid + L-Alanine (R01215, EC 2.6.1.66). Catalysed by alanine-synthesizing transaminase: FBQ74_09455.
  L-Valine <=> 3-Methyl-2-oxobutanoic acid. L-Valine + H2O + NAD+ <=> 3-Methyl-2-oxobutanoic acid + Ammonia + NADH + H+ (R01434, EC 1.4.1.9). Catalysed by leucine dehydrogenase: FBQ74_12265.
  L-Isoleucine <=> (S)-3-Methyl-2-oxopentanoic acid. L-Isoleucine + NAD+ + H2O <=> (S)-3-Methyl-2-oxopentanoic acid + Ammonia + NADH + H+ (R02196, EC 1.4.1.9). Catalysed by leucine dehydrogenase: FBQ74_12265.
  2-Oxoglutarate <=> Succinyl-CoA. 2-Oxoglutarate + CoA + NAD+ <=> Succinyl-CoA + CO2 + NADH + H+ (R08549, EC 1.2.1.105). Catalysed by 2-oxoglutarate dehydrogenase E1 component: FBQ74_08785; dihydrolipoyl dehydrogenase: lpdA; 2-oxoglutarate dehydrogenase E2 component (dihydrolipoamide succinyltransferase): odhB (FBQ74_08780).
  L-Glutamate <=> 2-Oxoglutarate. 2 L-Glutamate + NADP+ <=> L-Glutamine + 2-Oxoglutarate + NADPH + H+ (R00114, EC 1.4.1.13). Catalysed by glutamate synthase (NADPH) large chain: gltB (FBQ74_04070); glutamate synthase (NADPH) small chain: FBQ74_04065.
  L-Glutamate <=> L-Glutamyl 5-phosphate. ATP + L-Glutamate <=> ADP + L-Glutamyl 5-phosphate (R00239, EC 2.7.2.11). Catalysed by glutamate 5-kinase: proB (FBQ74_08965), proB (FBQ74_16960).
  L-Glutamate <=> N-Acetyl-L-glutamate. Acetyl-CoA + L-Glutamate <=> CoA + N-Acetyl-L-glutamate (R00259, EC 2.3.1.1). Catalysed by amino-acid N-acetyltransferase: FBQ74_15530.
  N-Acetyl-L-glutamate <=> N-Acetyl-L-glutamate 5-phosphate. ATP + N-Acetyl-L-glutamate <=> ADP + N-Acetyl-L-glutamate 5-phosphate (R02649, EC 2.7.2.8). Catalysed by acetylglutamate kinase: argB (FBQ74_15510).
  Uroporphyrinogen I <=> Coproporphyrinogen I. Uroporphyrinogen I <=> Coproporphyrinogen I + 4 CO2 (R04972, EC 4.1.1.37). Catalysed by uroporphyrinogen decarboxylase: hemE.
  Heme <=> Heme O. Heme + H2O + trans,trans-Farnesyl diphosphate <=> Heme O + Diphosphate (R07411, EC 2.5.1.141). Catalysed by heme o synthase: FBQ74_03455, FBQ74_16810.
  3-Phospho-D-glycerate <=> 3-Phospho-D-glyceroyl phosphate. ATP + 3-Phospho-D-glycerate <=> ADP + 3-Phospho-D-glyceroyl phosphate (R01512, EC 2.7.2.3). Catalysed by phosphoglycerate kinase: FBQ74_13775.
  3-Phospho-D-glycerate <=> 3-Phosphonooxypyruvate. 3-Phospho-D-glycerate + NAD+ <=> 3-Phosphonooxypyruvate + NADH + H+ (R01513, EC 1.1.1.95). Catalysed by D-3-phosphoglycerate dehydrogenase / 2-oxoglutarate reductase: serA (FBQ74_04585).
  L-Serine <=> Pyruvate. L-Serine <=> Pyruvate + Ammonia (R00220, EC 4.3.1.17, 4.3.1.19). Catalysed by L-serine dehydratase: FBQ74_08405; threonine dehydratase: FBQ74_02830, ilvA (FBQ74_16875).
  L-Serine <=> O-Phospho-L-serine. O-Phospho-L-serine + H2O <=> L-Serine + Orthophosphate (R00582, EC 3.1.3.3). Catalysed by phosphoserine phosphatase: serB (FBQ74_05825).
  O-Phospho-L-serine <=> 3-Phosphonooxypyruvate. O-Phospho-L-serine + 2-Oxoglutarate <=> 3-Phosphonooxypyruvate + L-Glutamate (R04173, EC 2.6.1.52). Catalysed by phosphoserine aminotransferase: serC (FBQ74_07835).
  L-Cystathionine <=> L-Homocysteine. L-Cystathionine + H2O <=> L-Homocysteine + Ammonia + Pyruvate (R01286, EC 4.4.1.13). Catalysed by cysteine-S-conjugate beta-lyase: FBQ74_03945, FBQ74_07955.
  L-Homocysteine <=> L-Methionine. 5-Methyltetrahydrofolate + L-Homocysteine <=> Tetrahydrofolate + L-Methionine (R00946, EC 2.1.1.13). Catalysed by 5-methyltetrahydrofolate--homocysteine methyltransferase: metH (FBQ74_12455).
  2-(2'-Methylthio)ethylmalic acid <=> 3-(2'-Methylthio)ethylmalic acid (R08620, EC 4.2.1.170). Catalysed by 3-isopropylmalate/(R)-2-methylmalate dehydratase large subunit: leuC.
  2-Oxo-5-methylthiopentanoic acid <=> Homomethionine. 2-Oxo-5-methylthiopentanoic acid + L-Amino acid <=> Homomethionine + 2-Oxo acid (R08622, EC 2.6.1.-). Catalysed by branched-chain amino acid aminotransferase: FBQ74_16885.
  L-Homocysteine <=> L-Methionine. 5-Methyltetrahydropteroyltri-L-glutamate + L-Homocysteine <=> Tetrahydropteroyltri-L-glutamate + L-Methionine (R04405, EC 2.1.1.14). Catalysed by 5-methyltetrahydropteroyltriglutamate--homocysteine methyltransferase: metE (FBQ74_11995).
  2-Phospho-D-glycerate <=> Phosphoenolpyruvate. 2-Phospho-D-glycerate <=> Phosphoenolpyruvate + H2O (R00658, EC 4.2.1.11). Catalysed by enolase 1/2/3: FBQ74_13315.
  2-Phospho-D-glycerate <=> 3-Phospho-D-glycerate (R01518, EC 5.4.2.11). Catalysed by 2,3-bisphosphoglycerate-dependent phosphoglycerate mutase: gpmA (FBQ74_16100).
  Ammonia <=> L-Glutamine. L-Glutamine + H2O <=> L-Glutamate + Ammonia (R00256, EC 3.5.1.2, 6.3.5.5). Catalysed by glutaminase: glsB (FBQ74_04870); carbamoyl-phosphate synthase large subunit: carB; carbamoyl-phosphate synthase small subunit: carA.
  L-Proline <=> (S)-1-Pyrroline-5-carboxylate. L-Proline + NAD+ <=> (S)-1-Pyrroline-5-carboxylate + NADH + H+ (R01248, EC 1.5.1.2). Catalysed by pyrroline-5-carboxylate reductase: FBQ74_04275.
  L-Proline <=> (S)-1-Pyrroline-5-carboxylate. L-Proline + NADP+ <=> (S)-1-Pyrroline-5-carboxylate + NADPH + H+ (R01251, EC 1.5.1.2). Catalysed by pyrroline-5-carboxylate reductase: FBQ74_04275.
  L-Proline <=> (S)-1-Pyrroline-5-carboxylate. L-Proline + Quinone <=> (S)-1-Pyrroline-5-carboxylate + Hydroquinone (R01253, EC 1.5.5.2). Catalysed by RHH-type transcriptional regulator, proline utilization regulon repressor / proline dehydrogenase / delta 1-pyrroline-5-carboxylate dehydrogenase: putA (FBQ74_14745).
  ATP + Glycerol <=> ADP + sn-Glycerol 3-phosphate (R00847, EC 2.7.1.30). Catalysed by glycerol kinase: glpK (FBQ74_06690).
  Links D-Glyceraldehyde and D-Glycerate. D-Glyceraldehyde + NAD+ + H2O <=> D-Glycerate + NADH + H+ (R01752, EC 1.2.1.3). Catalysed by aldehyde dehydrogenase (NAD+): FBQ74_15155.
  Links Triacylglycerol and 1,2-Diacyl-sn-glycerol. Triacylglycerol + H2O <=> 1,2-Diacyl-sn-glycerol + Fatty acid (R02250, EC 3.1.1.3). Catalysed by triacylglycerol lipase: FBQ74_09610.
  CDP-diacylglycerol <=> Phosphatidylserine. CDP-diacylglycerol + L-Serine <=> CMP + Phosphatidylserine (R01800, EC 2.7.8.8). Catalysed by CDP-diacylglycerol---serine O-phosphatidyltransferase: pssA (FBQ74_06015).
  Phosphatidylserine <=> Phosphatidylethanolamine. Phosphatidylserine <=> Phosphatidylethanolamine + CO2 (R02055, EC 4.1.1.65). Catalysed by phosphatidylserine decarboxylase: psd (FBQ74_15410).
  Phosphatidylethanolamine <=> Phosphatidate. Phosphatidylethanolamine + H2O <=> Ethanolamine + Phosphatidate (R02051, EC 3.1.4.4). Catalysed by phospholipase D1/2: FBQ74_03395.
  Phosphatidate <=> CDP-diacylglycerol. CTP + Phosphatidate <=> Diphosphate + CDP-diacylglycerol (R01799, EC 2.7.7.41). Catalysed by phosphatidate cytidylyltransferase: FBQ74_12920.
  Phosphatidylcholine <=> Phosphatidate. Phosphatidylcholine + H2O <=> Phosphatidate + Choline (R01310, EC 3.1.4.4). Catalysed by phospholipase D1/2: FBQ74_03395.
  Phosphatidate <=> 1-Acyl-sn-glycerol 3-phosphate. Phosphatidate + CoA <=> 1-Acyl-sn-glycerol 3-phosphate + Acyl-CoA (R02241, EC 2.3.1.51). Catalysed by 1-acyl-sn-glycerol-3-phosphate acyltransferase: FBQ74_03870.
  1,2-Diacyl-sn-glycerol <=> Phosphatidate. ATP + 1,2-Diacyl-sn-glycerol <=> ADP + Phosphatidate (R02240, EC 2.7.1.107). Catalysed by diacylglycerol kinase (ATP): FBQ74_08140, FBQ74_17990; diacylglycerol kinase (ATP): FBQ74_08995.
  Phosphatidylcholine <=> (9Z,12Z,15Z)-Octadecatrienoic acid. Phosphatidylcholine + H2O <=> 1-Acyl-sn-glycero-3-phosphocholine + (9Z,12Z,15Z)-Octadecatrienoic acid (R07859, EC 3.1.1.4). Catalysed by phospholipase A1/A2: FBQ74_05545.
  Phosphatidylcholine <=> (9Z,12Z,15Z)-Octadecatrienoic acid. Phosphatidylcholine + H2O <=> 2-Acyl-sn-glycero-3-phosphocholine + (9Z,12Z,15Z)-Octadecatrienoic acid (R07860, EC 3.1.1.32). Catalysed by phospholipase A1/A2: FBQ74_05545.
